Pathway: Valine, leucine and isoleucine degradation - Chlamydia trachomatis G/SotonG1
KEGG pathway ctrg00280
Organism: Chlamydia trachomatis G/SotonG1 (Prokaryotes > Bacteria > Chlamydiota > Chlamydia)
The steps and any description are KEGG's general ones. This genome's genes are matched to them by orthology.
Class: Metabolism > Amino acid metabolism

Reactions:
* 4-Methyl-2-oxopentanoate + Thiamin diphosphate => 3-Methyl-1-hydroxybutyl-ThPP. 4-Methyl-2-oxopentanoate + Thiamin diphosphate <=> 3-Methyl-1-hydroxybutyl-ThPP + CO2 (R07601, EC 1.2.4.4). Catalysed by 2-oxoisovalerate dehydrogenase E1 component: SOTONG1_00357.
* 3-Methyl-1-hydroxybutyl-ThPP + Enzyme N6-(lipoyl)lysine <=> [Dihydrolipoyllysine-residue (2-methylpropanoyl)transferase] S-(3-methylbutanoyl)dihydrolipoyllysine + Thiamin diphosphate (R07602, EC 1.2.4.4). Catalysed by 2-oxoisovalerate dehydrogenase E1 component: SOTONG1_00357.
* Enzyme N6-(dihydrolipoyl)lysine => Enzyme N6-(lipoyl)lysine. Enzyme N6-(dihydrolipoyl)lysine + NAD+ <=> Enzyme N6-(lipoyl)lysine + NADH + H+ (R07618, EC 1.8.1.4). Catalysed by dihydrolipoyl dehydrogenase: SOTONG1_00591.
* L-Leucine <=> 4-Methyl-2-oxopentanoate. L-Leucine + H2O + NAD+ <=> 4-Methyl-2-oxopentanoate + Ammonia + NADH + H+ (R01088, EC 1.4.1.9). Catalysed by leucine dehydrogenase: SOTONG1_00827.
* 3-Methyl-2-oxobutanoic acid + Thiamin diphosphate => 2-Methyl-1-hydroxypropyl-ThPP. 3-Methyl-2-oxobutanoic acid + Thiamin diphosphate <=> 2-Methyl-1-hydroxypropyl-ThPP + CO2 (R07599, EC 1.2.4.4). Catalysed by 2-oxoisovalerate dehydrogenase E1 component: SOTONG1_00357.
* 2-Methyl-1-hydroxypropyl-ThPP + Enzyme N6-(lipoyl)lysine <=> [Dihydrolipoyllysine-residue (2-methylpropanoyl)transferase] S-(2-methylpropanoyl)dihydrolipoyllysine + Thiamin diphosphate (R07600, EC 1.2.4.4). Catalysed by 2-oxoisovalerate dehydrogenase E1 component: SOTONG1_00357.
* (S)-3-Methyl-2-oxopentanoic acid + Thiamin diphosphate => 2-Methyl-1-hydroxybutyl-ThPP. (S)-3-Methyl-2-oxopentanoic acid + Thiamin diphosphate <=> 2-Methyl-1-hydroxybutyl-ThPP + CO2 (R07603, EC 1.2.4.4). Catalysed by 2-oxoisovalerate dehydrogenase E1 component: SOTONG1_00357.
* Enzyme N6-(lipoyl)lysine + 2-Methyl-1-hydroxybutyl-ThPP => [Dihydrolipoyllysine-residue (2-methylpropanoyl)transferase] S-(2-methylbutanoyl)dihydrolipoyllysine + Thiamin diphosphate. 2-Methyl-1-hydroxybutyl-ThPP + Enzyme N6-(lipoyl)lysine <=> [Dihydrolipoyllysine-residue (2-methylpropanoyl)transferase] S-(2-methylbutanoyl)dihydrolipoyllysine + Thiamin diphosphate (R07604, EC 1.2.4.4). Catalysed by 2-oxoisovalerate dehydrogenase E1 component: SOTONG1_00357.
* L-Valine <=> 3-Methyl-2-oxobutanoic acid. L-Valine + H2O + NAD+ <=> 3-Methyl-2-oxobutanoic acid + Ammonia + NADH + H+ (R01434, EC 1.4.1.9). Catalysed by leucine dehydrogenase: SOTONG1_00827.
